Cardiolipin Biosynthesis CL(12:0/12:0/14:0/30:0) (SMP0005101, PW005899)

Organism: Saccharomyces cerevisiae
Category: Metabolic

Description:
The biosynthesis of cardiolipin (CL) begins in the endoplasmic reticulum. Glycerone phosphate interacts with an NADPH resulting in the release of NADP and glycerol 3-phosphate. Glycerol 3-phosphate reacts with glycerol-3-phosphate O-acyltransferase resulting in the release of 1-acyl-sn-glycerol 3-phosphate (lysophosphatidic acid or LysoPA). The resulting compound reacts with an acyl-CoA via lysophosphatidate acyltransferase, resulting in the release of a phosphatidic acid (PA or 1,2-diacyl-sn-glycerol 3-phosphate). Phosphatidic acid is transported to the mitochondrial outer membrane. Once in, it gets transported into the mitochondrial inner membrane. The phosphatidic acid reacts with cytidine triphosphate through a phosphatidate cytidyltransferase resulting in the release of a CDP-diacylglycerol (CDP-DG). The resulting compound reacts with a glycerol 3-phosphate through a CDP-diacylglycerol-glycerol-3-phosphate 3-phosphatidyltransferase resulting in the release of cytidine monophosphate and phosphatidylglycerophosphate (PGP). PGP reacts with phosphatidylglycerophosphatase GEP4 resulting in the release of phosphatidylglycerol (PG). PG reacts with a CDP-DG through a cardiolipin synthase resulting in the release of CL and cytidine monophosphate. Cardiolipin remodelling begins with the removal of an acyl chain to form 1-monolysocardiolipin (1-MLCL) via the lipase Cld1p. This is followed by the enzyme Taz1p transferring an acyl chain from a phospholipid (e.g. phosphatidylcholine) to reform cardiolipin.

Proteins:
Glycerol-3-phosphate O-acyltransferase 2 (GPT2, P36148); Glycerol-3-phosphate O-acyltransferase 1 (SCT1, P32784); acyl-CoA:lyso-phospholipid acyltransferase (ALE1, Q08548); Probable 1-acyl-sn-glycerol-3-phosphate acyltransferase (SLC1, P33333); Lipase 4 (TGL4, P36165); Lysophosphatidic acid:oleoyl-CoA acyltransferase 1 (LOA1, Q06508); Lipase 5 (TGL5, Q12043); CDP-diacylglycerol--glycerol-3-phosphate 3-phosphatidyltransferase (PGS1, P25578); Phosphatidate cytidylyltransferase, mitochondrial (TAM41, P53230); Phosphatidylglycerophosphatase GEP4, mitochondrial (GEP4, P38812); Protein UPS1, mitochondrial (UPS1, Q05776); Mitochondrial distribution and morphology protein 34 (MDM34, P53083); Phosphatidate cytidylyltransferase (CDS1, P38221); Mitochondrial distribution and morphology protein 35 (MDM35, O60200); Maintenance of mitochondrial morphology protein 1 (MMM1, P41800); Mitochondrial distribution and morphology protein 10 (MDM10, P18409); Mitochondrial distribution and morphology protein 12 (MDM12, Q92328); Cardiolipin synthase (CMP-forming) (CRD1, Q07560); lipase Cldp1 (CENPK1137D_3078, N1P9W4); transacylase Taz1p (CENPK1137D_1833, N1NWI7)

Metabolites:
(2E)-Hexadecenoyl-CoA; 1-MLCL(0:0/12:0/14:0/30:0); 1-palmitoylglycerol 3-phosphate; 2-MLCL(12:0/14:0/30:0/0:0); CDP-DG(12:0/12:0); CDP-DG(14:0/30:0); CL(12:0/12:0/14:0/30:0); Coenzyme A; Cytidine monophosphate; Cytidine triphosphate; Glycerol 3-phosphate; Glycerone phosphate; Hydrogen Ion; NADP; NADPH; PA(12:0/12:0); PG(12:0/12:0); PGP(12:0/12:0); Palmityl-CoA; Phosphate; Pyrophosphate; Water

Reactions and transport:
1. Hydrogen Ion + Glycerone phosphate + NADPH => NADP + Glycerol 3-phosphate
2. (2E)-Hexadecenoyl-CoA + Glycerol 3-phosphate => Coenzyme A + 1-palmitoylglycerol 3-phosphate; enzyme: Glycerol-3-phosphate O-acyltransferase (GPT2, SCT1)
3. Palmityl-CoA + 1-palmitoylglycerol 3-phosphate => Coenzyme A + PA(12:0/12:0); enzyme: oleoyl-CoA: lysophosphatidate acyltransferase (LOA1, ALE1, TGL4, SLC1, TGL5)
4. Transport: PA(12:0/12:0) [Endoplasmic Reticulum] => PA(12:0/12:0) [Mitochondrial Outer Membrane]; transporter: ERMES COMPLEX (MMM1, MDM12, MDM10, MDM34)
5. Transport: PA(12:0/12:0) [Mitochondrial Outer Membrane] => PA(12:0/12:0) [Inner Membrane]; transporter: Ups1/Mdm35p heterodimer (UPS1, MDM35)
6. Cytidine triphosphate + Hydrogen Ion + PA(12:0/12:0) => CDP-DG(12:0/12:0) + Pyrophosphate; enzyme: Phosphatidate cytidylyltransferase (CDS1, TAM41); EC 2.7.7.41
7. CDP-DG(12:0/12:0) + Glycerol 3-phosphate => Cytidine monophosphate + PGP(12:0/12:0) + Hydrogen Ion; enzyme: CDP-diacylglycerol--glycerol-3-phosphate 3-phosphatidyltransferase (PGS1); EC 2.7.8.5
8. Water + PGP(12:0/12:0) => PG(12:0/12:0) + Phosphate; enzyme: Phosphatidylglycerophosphatase GEP4, mitochondrial (GEP4); EC 3.1.3.27
9. PG(12:0/12:0) + CDP-DG(14:0/30:0) => Cytidine monophosphate + Hydrogen Ion + CL(12:0/12:0/14:0/30:0); enzyme: Cardiolipin synthase (CMP-forming) (CRD1); EC 2.7.8.41
10. CL(12:0/12:0/14:0/30:0) => CL(12:0/12:0/14:0/30:0) (the change is not specified)
11. CL(12:0/12:0/14:0/30:0) => 1-MLCL(0:0/12:0/14:0/30:0); enzyme: lipase Cldp1 (CENPK1137D_3078)
12. 1-MLCL(0:0/12:0/14:0/30:0) => 2-MLCL(12:0/14:0/30:0/0:0)
13. 2-MLCL(12:0/14:0/30:0/0:0) => 2-MLCL(12:0/14:0/30:0/0:0) (the change is not specified)
14. 2-MLCL(12:0/14:0/30:0/0:0) => CL(12:0/12:0/14:0/30:0); enzyme: transacylase Taz1p (CENPK1137D_1833)